AGORA2 Acinetobacter baumannii 6013150: Transport, periplasmatic (part 1 of 2)
Organism: Acinetobacter baumannii 6013150
283 reactions.

1. meso-2,6-Diaminoheptanedioate diffusion extracellular to periplasm (26DAP_Mtex)
   meso-2,6-Diaminoheptanedioate [extracellular space] <=> meso-2,6-Diaminoheptanedioate [periplasm]

2. meso-2,6-Diaminoheptanedioate transport via proton symport, reversible, periplasmatic (26DAPt2rpp)
   meso-2,6-Diaminoheptanedioate [periplasm] + H+ [periplasm] <=> meso-2,6-Diaminoheptanedioate [cytosol] + H+ [cytosol]

3. 2-Hydroxyphenylacetate diffusion extracellular to periplasm (2HYOXPLACtex)
   2-Hydroxyphenylacetate [extracellular space] <=> 2-Hydroxyphenylacetate [periplasm]

4. 2-Hydroxyphenylacetate transport in via proton symport reversible, periplasmatic (2HYOXPLACt2rpp)
   2-Hydroxyphenylacetate [periplasm] + H+ [periplasm] <=> 2-Hydroxyphenylacetate [cytosol] + H+ [cytosol]

5. 4-Aminobutanoate diffusion extracellular to periplasm (4ABUTtex)
   4-Aminobutanoate [extracellular space] <=> 4-Aminobutanoate [periplasm]

6. Transport of 4-Aminobutyrate  via Proton Symport, Reversible, periplasmatic (ABUTt2rpp)
   4-Aminobutanoate [periplasm] + H+ [periplasm] <=> 4-Aminobutanoate [cytosol] + H+ [cytosol]

7. 4-hydroxyphenylacetate diffusion extracellular to periplasm (4HPHACtex)
   4-hydroxyphenylacetate [extracellular space] <=> 4-hydroxyphenylacetate [periplasm]

8. hydroxyphenylacetate transport in via proton symporter, periplasmatic (HPACt2rpp)
   4-hydroxyphenylacetate [periplasm] + H+ [periplasm] <=> 4-hydroxyphenylacetate [cytosol] + H+ [cytosol]

9. acetoacetate diffusion extracellular to periplasm (ACACtex)
   Acetoacetate [extracellular space] <=> Acetoacetate [periplasm]

10. Acetoacetate Transport via Proton Symport, periplasmatic (ACACt2pp)
   Acetoacetate [periplasm] + H+ [periplasm] <=> Acetoacetate [cytosol] + H+ [cytosol]

11. acetaldehyde diffusion extracellular to periplasm (ACALDtex)
   Acetaldehyde [extracellular space] <=> Acetaldehyde [periplasm]

12. Acetaldehyde Reversible Transport, periplasmatic (ACALDtpp)
   Acetaldehyde [periplasm] <=> Acetaldehyde [cytosol]

13. N-acetyl-D-glucosamine diffusion extracellular to periplasm (ACGAMtex)
   N-acetyl-D-glucosamine [extracellular space] <=> N-acetyl-D-glucosamine [periplasm]

14. N-Acetyl-D-glucosamine transport via PEP:Pyr PTS, periplasmatic (ACGAptspp)
   N-acetyl-D-glucosamine [periplasm] + Phosphoenolpyruvate [cytosol] => N-acetyl-D-glucosamine 6-phosphate(2-) [cytosol] + Pyruvate [cytosol]

15. acetate diffusion extracellular to periplasm (ACtex)
   Acetate [extracellular space] <=> Acetate [periplasm]

16. acetate transporter, periplasmatic (ACtrpp)
   Acetate [periplasm] <=> Acetate [cytosol]

17. Adenine diffusion extracellular to periplasm (ADEtex)
   Adenine [extracellular space] <=> Adenine [periplasm]

18. 2-Oxoglutarate diffusion extracellular to periplasm (AKGtex)
   2-Oxoglutarate [extracellular space] <=> 2-Oxoglutarate [periplasm]

19. 2-oxoglutarate reversible transport via symport, periplasmatic (AKGt2rpp)
   2-Oxoglutarate [periplasm] + H+ [periplasm] <=> 2-Oxoglutarate [cytosol] + H+ [cytosol]

20. L-alanyl-L-aspartate diffusion extracellular to periplasm (ALAASPtex)
   L-alanyl-L-aspartate [extracellular space] <=> L-alanyl-L-aspartate [periplasm]

21. L-alanyl-L-aspartate transport via ABC system, periplasmatic (ALAASPabcpp)
   L-alanyl-L-aspartate [periplasm] + ATP [cytosol] + H2O [cytosol] => ADP [cytosol] + L-alanyl-L-aspartate [cytosol] + H+ [cytosol] + phosphate [cytosol]

22. L-alanyl-L-glutamine diffusion extracellular to periplasm (ALAGLNtex)
   L-alanyl-L-glutamine [extracellular space] <=> L-alanyl-L-glutamine [periplasm]

23. L-alanyl-L-glutamine transport via ABC system, periplasmatic (ALAGLNabcpp)
   L-alanyl-L-glutamine [periplasm] + ATP [cytosol] + H2O [cytosol] => ADP [cytosol] + L-alanyl-L-glutamine [cytosol] + H+ [cytosol] + phosphate [cytosol]

24. L-alanyl-L-glutamate diffusion extracellular to periplasm (ALAGLUtex)
   L-alanyl-L-glutamate [extracellular space] <=> L-alanyl-L-glutamate [periplasm]

25. L-alanyl-L-glutamate transport via ABC system, periplasmatic (ALAGLUabcpp)
   L-alanyl-L-glutamate [periplasm] + ATP [cytosol] + H2O [cytosol] => ADP [cytosol] + L-alanyl-L-glutamate [cytosol] + H+ [cytosol] + phosphate [cytosol]

26. L-alanylglycine diffusion extracellular to periplasm (ALAGLYtex)
   L-alanylglycine [extracellular space] <=> L-alanylglycine [periplasm]

27. L-alanylglycine transport via ABC system, periplasmatic (ALAGLYabcpp)
   L-alanylglycine [periplasm] + ATP [cytosol] + H2O [cytosol] => ADP [cytosol] + L-alanylglycine [cytosol] + H+ [cytosol] + phosphate [cytosol]

28. L-alanyl-L-histidine diffusion extracellular to periplasm (ALAHIStex)
   L-alanyl-L-histidine [extracellular space] <=> L-alanyl-L-histidine [periplasm]

29. L-alanyl-L-histidine transport via ABC system, periplasmatic (ALAHISabcpp)
   L-alanyl-L-histidine [periplasm] + ATP [cytosol] + H2O [cytosol] => ADP [cytosol] + L-alanyl-L-histidine [cytosol] + H+ [cytosol] + phosphate [cytosol]

30. L-alanyl-L-leucine diffusion extracellular to periplasm (ALALEUtex)
   L-alanyl-L-leucine [extracellular space] <=> L-alanyl-L-leucine [periplasm]

31. L-alanyl-L-leucine transport via ABC system, periplasmatic (ALALEUabcpp)
   L-alanyl-L-leucine [periplasm] + ATP [cytosol] + H2O [cytosol] => ADP [cytosol] + L-alanyl-L-leucine [cytosol] + H+ [cytosol] + phosphate [cytosol]

32. L-alanyl-L-threonine diffusion extracellular to periplasm (ALATHRtex)
   L-alanyl-L-threonine [extracellular space] <=> L-alanyl-L-threonine [periplasm]

33. L-alanyl-L-threonine transport via ABC system, periplasmatic (ALATHRabcpp)
   L-alanyl-L-threonine [periplasm] + ATP [cytosol] + H2O [cytosol] => ADP [cytosol] + L-alanyl-L-threonine [cytosol] + H+ [cytosol] + phosphate [cytosol]

34. D-alanine diffusion extracellular to periplasm (ALA_Dtex)
   D-alanine [extracellular space] <=> D-alanine [periplasm]

35. D-Alanine Transport via Proton Symport, periplasmatic (DALAt2rpp)
   D-alanine [periplasm] + H+ [periplasm] <=> D-alanine [cytosol] + H+ [cytosol]

36. L-alanine diffusion extracellular to periplasm (ALA_Ltex)
   L-alanine [extracellular space] <=> L-alanine [periplasm]

37. L-alanine transport in via proton symport, periplasmatic (ALAt2pp)
   L-alanine [periplasm] + H+ [periplasm] => L-alanine [cytosol] + H+ [cytosol]

38. Alanine-Sodium symporter, periplasmatic (ALAt4rpp)
   L-alanine [periplasm] + Sodium [periplasm] <=> L-alanine [cytosol] + Sodium [cytosol]

39. Allantoin diffusion extracellular to periplasm (ALLTNtex)
   Allantoin [extracellular space] <=> Allantoin [periplasm]

40. Allatoin transport in via proton symport, periplasmatic (ALLTNt2rpp)
   Allantoin [periplasm] + H+ [periplasm] <=> Allantoin [cytosol] + H+ [cytosol]

41. Arbutin diffusion extracellular to periplasm (ARBTtex)
   Arbutin [extracellular space] <=> Arbutin [periplasm]

42. arbutin transport via PEP:Pyr PTS, periplasmatic (ARBTptspp)
   Arbutin [periplasm] + Phosphoenolpyruvate [cytosol] => Arbutin 6-phosphate [cytosol] + Pyruvate [cytosol]

43. L-arginine diffusion extracellular to periplasm (ARG_Ltex)
   L-arginine [extracellular space] <=> L-arginine [periplasm]

44. L arginine transport in via proton symport, periplasmatic (ARGt2pp)
   L-arginine [periplasm] + H+ [periplasm] => L-arginine [cytosol] + H+ [cytosol]

45. Y+Lat2 Utilized Transport, periplasmatic (r1667pp)
   L-arginine [periplasm] + Ornithine [cytosol] <=> L-arginine [cytosol] + Ornithine [periplasm]

46. ornithine transport via ABC system, periplasmatic (ORNabcpp), EC 3.6.3.21
   ATP [cytosol] + H2O [cytosol] + Ornithine [periplasm] => ADP [cytosol] + H+ [cytosol] + Ornithine [cytosol] + phosphate [cytosol]

47. Ornithine diffusion extracellular to periplasm (ORNtex)
   Ornithine [extracellular space] <=> Ornithine [periplasm]

48. L-aspartate diffusion extracellular to periplasm (ASP_Ltex)
   L-aspartate [extracellular space] <=> L-aspartate [periplasm]

49. L-aspartate transport via ABC system, periplasmatic (ASPabcpp), EC 3.6.3.21
   L-aspartate [periplasm] + ATP [cytosol] + H2O [cytosol] => ADP [cytosol] + L-aspartate [cytosol] + H+ [cytosol] + phosphate [cytosol]

50. L-aspartate reversible transport via proton symport, periplasmatic (ASPt2rpp)
   L-aspartate [periplasm] + H+ [periplasm] <=> L-aspartate [cytosol] + H+ [cytosol]

51. Aspartate transport via proton symport (2 H) irreversible, periplasmatic (ASPt2_2ipp)
   L-aspartate [periplasm] + 2 H+ [periplasm] => L-aspartate [cytosol] + 2 H+ [cytosol]

52. (R)-3-hydroxybutyrate diffusion extracellular to periplasm (BHBtex)
   (R)-3-hydroxybutyrate [extracellular space] <=> (R)-3-hydroxybutyrate [periplasm]

53. Transport of (R)-3-hydroxybutanoate [extraorganism-cytosol](passive), periplasmatic (BHBtppp)
   (R)-3-hydroxybutyrate [periplasm] <=> (R)-3-hydroxybutyrate [cytosol]

54. butanesulfonate diffusion extracellular to periplasm (BUTSO3tex)
   butanesulfonate [extracellular space] <=> butanesulfonate [periplasm]

55. butanesulfonate transport via ABC system, periplasmatic (BUTSO3abcpp)
   ATP [cytosol] + butanesulfonate [periplasm] + H2O [cytosol] => ADP [cytosol] + butanesulfonate [cytosol] + H+ [cytosol] + phosphate [cytosol]

56. butyrate diffusion extracellular to periplasm (BUTtex)
   Butyrate [extracellular space] <=> Butyrate [periplasm]

57. Butyrate Transport via Proton Symport, Reversible, periplasmatic (BUTt2rpp)
   Butyrate [periplasm] + H+ [periplasm] <=> Butyrate [cytosol] + H+ [cytosol]

58. calcium(2+) diffusion extracellular to periplasm (CA2tex), EC 3.6.3.8
   calcium(2+) [extracellular space] <=> calcium(2+) [periplasm]

59. Calcium transport via proton antiport, irreversible, periplasmatic (CAt4ipp)
   calcium(2+) [periplasm] + H+ [cytosol] => calcium(2+) [cytosol] + H+ [periplasm]

60. cadmium transport out via ABC system, periplasmatic (CD2abc1pp)
   ATP [cytosol] + Cadmium [cytosol] + H2O [cytosol] => ADP [cytosol] + Cadmium [periplasm] + H+ [cytosol] + phosphate [cytosol]

61. cadmium transport out via antiport, reversible, periplasmatic (CD2t6rpp)
   Cadmium [cytosol] + H+ [periplasm] + potassium [periplasm] <=> Cadmium [periplasm] + H+ [cytosol] + potassium [cytosol]

62. Cadmium diffusion extracellular to periplasm (CD2tex)
   Cadmium [extracellular space] <=> Cadmium [periplasm]

63. potassium transport via uniport reversible (facilitated diffusion), periplasmatic (Kt1rpp)
   potassium [periplasm] <=> potassium [cytosol]

64. potassium proton antiporter irreversible, periplasmatic (Kt3pp)
   H+ [periplasm] + potassium [cytosol] => H+ [cytosol] + potassium [periplasm]

65. potassium diffusion extracellular to periplasm (Ktex)
   potassium [extracellular space] <=> potassium [periplasm]

66. ZN2t4, periplasmatic (ZN2t4pp)
   H+ [periplasm] + potassium [periplasm] + Zinc [cytosol] <=> H+ [cytosol] + potassium [cytosol] + Zinc [periplasm]

67. Zinc diffusion extracellular to periplasm (ZN2tex)
   Zinc [extracellular space] <=> Zinc [periplasm]

68. zinc transport via ABC system, periplasmatic (ZNabcpp), EC 3.6.3.5
   ATP [cytosol] + H2O [cytosol] + Zinc [periplasm] => ADP [cytosol] + H+ [cytosol] + phosphate [cytosol] + Zinc [cytosol]

69. L-cysteinylglycine diffusion extracellular to periplasm (CGLYtex)
   L-cysteinylglycine [extracellular space] <=> L-cysteinylglycine [periplasm]

70. L-cysteinylglycine transport via ABC system, periplasmatic (CGLYabcpp)
   ATP [cytosol] + L-cysteinylglycine [periplasm] + H2O [cytosol] => ADP [cytosol] + L-cysteinylglycine [cytosol] + H+ [cytosol] + phosphate [cytosol]

71. Choline diffusion extracellular to periplasm (CHOLtex)
   Choline [extracellular space] <=> Choline [periplasm]

72. choline transport via proton symport, reversible, periplasmatic (CHLt2rpp)
   Choline [periplasm] + H+ [periplasm] <=> Choline [cytosol] + H+ [cytosol]

73. Chloride diffusion extracellular to periplasm (CLtex)
   Chloride [extracellular space] <=> Chloride [periplasm]

74. Major Facilitator(MFS) TCDB:2.A.1.14.6, periplasmatic (r2137pp)
   Chloride [periplasm] <=> Chloride [cytosol]

75. carbon dioxide diffusion extracellular to periplasm (CO2tex)
   CO2 [extracellular space] <=> CO2 [periplasm]

76. CO2 Transporter via Diffusion, periplasmatic (CO2tpp)
   CO2 [periplasm] <=> CO2 [cytosol]

77. Co2+ diffusion extracellular to periplasm (COBALT2tex)
   Co2+ [extracellular space] <=> Co2+ [periplasm]

78. cobalt transport in/out via permease (no H+), periplasmatic (COBALTt5pp)
   Co2+ [cytosol] <=> Co2+ [periplasm]

79. cytosine diffusion extracellular to periplasm (CSNtex)
   cytosine [extracellular space] <=> cytosine [periplasm]

80. cytosine transport in via proton symport, periplasmatic (CSNt2pp)
   cytosine [periplasm] + H+ [periplasm] => cytosine [cytosol] + H+ [cytosol]

81. Cu2+ diffusion extracellular to periplasm (CU2tex)
   Cu2+ [extracellular space] <=> Cu2+ [periplasm]

82. Copper transport via ABC system, periplasmatic (Cuabcpp)
   ATP [cytosol] + Cu2+ [periplasm] + H2O [cytosol] => ADP [cytosol] + Cu2+ [cytosol] + H+ [cytosol] + phosphate [cytosol]

83. Copper export via ATPase, periplasmatic (Cut1pp)
   ATP [cytosol] + Cu2+ [cytosol] + H2O [cytosol] => ADP [cytosol] + Cu2+ [periplasm] + H+ [cytosol] + phosphate [cytosol]

84. Cyanate diffusion extracellular to periplasm (CYNTtex)
   Cyanate [extracellular space] <=> Cyanate [periplasm]

85. Cyanate transport via proton symport, periplasmatic (CYNTt2pp)
   Cyanate [periplasm] + H+ [periplasm] => Cyanate [cytosol] + H+ [cytosol]

86. ethanesulfonate diffusion extracellular to periplasm (ETHSO3tex)
   ethanesulfonate [extracellular space] <=> ethanesulfonate [periplasm]

87. ethanesulfonate transport via ABC system, periplasmatic (ETHSO3abcpp)
   ATP [cytosol] + ethanesulfonate [periplasm] + H2O [cytosol] => ADP [cytosol] + ethanesulfonate [cytosol] + H+ [cytosol] + phosphate [cytosol]

88. ethanol diffusion extracellular to periplasm (ETOHtex)
   Ethanol [extracellular space] <=> Ethanol [periplasm]

89. ethanol reversible transport via proton symport, periplasmatic (ETOHt2rpp)
   Ethanol [periplasm] + H+ [periplasm] <=> Ethanol [cytosol] + H+ [cytosol]

90. Fe2+ diffusion extracellular to periplasm (FE2tex)
   Fe2+ [extracellular space] <=> Fe2+ [periplasm]

91. iron (II) transport via ABC system, periplasmatic (FE2abcpp)
   ATP [cytosol] + Fe2+ [periplasm] + H2O [cytosol] => ADP [cytosol] + Fe2+ [cytosol] + H+ [cytosol] + phosphate [cytosol]

92. Fe3+ diffusion extracellular to periplasm (FE3tex)
   Fe3+ [extracellular space] <=> Fe3+ [periplasm]

93. iron (III) transport via ABC system, periplasmatic (FE3abcpp), EC 3.6.3.30
   ATP [cytosol] + Fe3+ [periplasm] + H2O [cytosol] => ADP [cytosol] + Fe3+ [cytosol] + H+ [cytosol] + phosphate [cytosol]

94. Ferrichrome diffusion extracellular to periplasm (FECRMtex)
   Ferrichrome [extracellular space] <=> Ferrichrome [periplasm]

95. Ferrichrome transport via ABC module, periplasmatic (FECRMabcpp), EC 3.6.3.34
   ATP [cytosol] + Ferrichrome [periplasm] + H2O [cytosol] => ADP [cytosol] + Ferrichrome [cytosol] + H+ [cytosol] + phosphate [cytosol]

96. D-Fructose diffusion extracellular to periplasm (FRUtex)
   D-Fructose [extracellular space] <=> D-Fructose [periplasm]

97. D-fructose transport via PEP:Pyr PTS, periplasmatic (FRUptspp)
   D-Fructose [periplasm] + Phosphoenolpyruvate [cytosol] => D-Fructose 1-phosphate [cytosol] + Pyruvate [cytosol]

98. Fumarate diffusion extracellular to periplasm (FUMtex)
   Fumarate [extracellular space] <=> Fumarate [periplasm]

99. Fumarate transport via proton symport (2 H), periplasmatic (FUMt2_2pp)
   Fumarate [periplasm] + 2 H+ [periplasm] => Fumarate [cytosol] + 2 H+ [cytosol]

100. Fumarate transport via diffusion, periplasmatic (FUMtpp)
   Fumarate [cytosol] <=> Fumarate [periplasm]

101. D-Galactonate diffusion extracellular to periplasm (GALCTN_Dtex)
   D-Galactonate [extracellular space] <=> D-Galactonate [periplasm]

102. D-galactonate transport via proton symport, reversible, periplasmatic (GALCTNt2rpp)
   D-Galactonate [periplasm] + H+ [periplasm] <=> D-Galactonate [cytosol] + H+ [cytosol]

103. D-Galactarate diffusion extracellular to periplasm (GALCT_Dtex)
   D-Galactarate [extracellular space] <=> D-Galactarate [periplasm]

104. galactarate transport in via proton symport, periplasmatic (GALACtpp)
   D-Galactarate [periplasm] + H+ [periplasm] <=> D-Galactarate [cytosol] + H+ [cytosol]

105. galactitol diffusion extracellular to periplasm (GALTtex)
   galactitol [extracellular space] <=> galactitol [periplasm]

106. Galactitol transport via PEP:Pyr PTS, periplasmatic (GALTptspp)
   galactitol [periplasm] + Phosphoenolpyruvate [cytosol] => Galactitol 1-phosphate [cytosol] + Pyruvate [cytosol]

107. D-Glucosamine diffusion extracellular to periplasm (GAMtex)
   D-Glucosamine [extracellular space] <=> D-Glucosamine [periplasm]

108. D-glucosamine transport via PEP:Pyr PTS, periplasmatic (GAMptspp)
   D-Glucosamine [periplasm] + Phosphoenolpyruvate [cytosol] => D-Glucosamine 6-phosphate [cytosol] + Pyruvate [cytosol]

109. glycolaldehyde diffusion extracellular to periplasm (GCALDtex)
   glycolaldehyde [extracellular space] <=> glycolaldehyde [periplasm]

110. Glycoaldehydye reversible transport, periplasmatic (GCALDtpp)
   glycolaldehyde [periplasm] <=> glycolaldehyde [cytosol]

111. D-gluconate diffusion extracellular to periplasm (GLCNtex)
   D-gluconate [extracellular space] <=> D-gluconate [periplasm]

112. D-glucarate(2-) diffusion extracellular to periplasm (GLCRtex)
   D-glucarate(2-) [extracellular space] <=> D-glucarate(2-) [periplasm]

113. glucarate transport in via proton symport, periplasmatic (GLCRt2pp)
   D-glucarate(2-) [periplasm] + H+ [periplasm] <=> D-glucarate(2-) [cytosol] + H+ [cytosol]

114. D-glucose diffusion extracellular to periplasm (GLC_Dtex)
   D-glucose [extracellular space] <=> D-glucose [periplasm]

115. D-glucose transport via PEP:Pyr PTS, periplasmatic (GLCptspp)
   D-glucose [periplasm] + Phosphoenolpyruvate [cytosol] => D-Glucose 6-phosphate [cytosol] + Pyruvate [cytosol]

116. L-glutamate diffusion extracellular to periplasm (GLU_Ltex)
   L-glutamate [extracellular space] <=> L-glutamate [periplasm]

117. L-glutamate transport via ABC system, periplasmatic (GLUabcpp), EC 3.6.3.21
   ATP [cytosol] + L-glutamate [periplasm] + H2O [cytosol] => ADP [cytosol] + L-glutamate [cytosol] + H+ [cytosol] + phosphate [cytosol]

118. L-glutamate transport via proton symport, reversible, periplasmatic (GLUt2rpp)
   L-glutamate [periplasm] + H+ [periplasm] <=> L-glutamate [cytosol] + H+ [cytosol]

119. Na+/glutamate symport (reversible), periplasmatic (GLUt4rpp)
   L-glutamate [periplasm] + Sodium [periplasm] <=> L-glutamate [cytosol] + Sodium [cytosol]

120. Glycyl-L-asparagine diffusion extracellular to periplasm (GLYASNtex)
   Glycyl-L-asparagine [extracellular space] <=> Glycyl-L-asparagine [periplasm]

121. Glycyl-L-asparagine transport via ABC system, periplasmatic (GLYASNabcpp)
   ATP [cytosol] + Glycyl-L-asparagine [periplasm] + H2O [cytosol] => ADP [cytosol] + Glycyl-L-asparagine [cytosol] + H+ [cytosol] + phosphate [cytosol]

122. Glycyl-L-aspartate diffusion extracellular to periplasm (GLYASPtex)
   Glycyl-L-aspartate [extracellular space] <=> Glycyl-L-aspartate [periplasm]

123. Glycyl-L-aspartate transport via ABC system, periplasmatic (GLYASPabcpp)
   ATP [cytosol] + Glycyl-L-aspartate [periplasm] + H2O [cytosol] => ADP [cytosol] + Glycyl-L-aspartate [cytosol] + H+ [cytosol] + phosphate [cytosol]

124. glycine betaine diffusion extracellular to periplasm (GLYBtex)
   glycine betaine [extracellular space] <=> glycine betaine [periplasm]

125. Glycine betaine transport via ABC system, periplasmatic (GLYBabcpp)
   ATP [cytosol] + glycine betaine [periplasm] + H2O [cytosol] => ADP [cytosol] + glycine betaine [cytosol] + H+ [cytosol] + phosphate [cytosol]

126. Glycine betaine transport via proton symport, reversible, periplasmatic (GLYBt2rpp)
   glycine betaine [periplasm] + H+ [periplasm] <=> glycine betaine [cytosol] + H+ [cytosol]

127. Gly-Cys diffusion extracellular to periplasm (GLYCYStex)
   Gly-Cys [extracellular space] <=> Gly-Cys [periplasm]

128. Gly-Cys ABC transporter, periplasmatic (GLYCYSabcpp)
   ATP [cytosol] + Gly-Cys [periplasm] + H2O [cytosol] => ADP [cytosol] + Gly-Cys [cytosol] + H+ [cytosol] + phosphate [cytosol]

129. Glycyl-L-glutamine diffusion extracellular to periplasm (GLYGLNtex)
   Glycyl-L-glutamine [extracellular space] <=> Glycyl-L-glutamine [periplasm]

130. Glycyl-L-glutamine transport via ABC system, periplasmatic (GLYGLNabcpp)
   ATP [cytosol] + Glycyl-L-glutamine [periplasm] + H2O [cytosol] => ADP [cytosol] + Glycyl-L-glutamine [cytosol] + H+ [cytosol] + phosphate [cytosol]

131. Glycyl-L-glutamate diffusion extracellular to periplasm (GLYGLUtex)
   Glycyl-L-glutamate [extracellular space] <=> Glycyl-L-glutamate [periplasm]

132. Glycyl-L-glutamate transport via ABC system, periplasmatic (GLYGLUabcpp)
   ATP [cytosol] + Glycyl-L-glutamate [periplasm] + H2O [cytosol] => ADP [cytosol] + Glycyl-L-glutamate [cytosol] + H+ [cytosol] + phosphate [cytosol]

133. Glycylleucine diffusion extracellular to periplasm (GLYLEUtex)
   Glycylleucine [extracellular space] <=> Glycylleucine [periplasm]

134. Transport of Glycylleucine by the Apical Pept1 Amino Acid Transporters, periplasmatic (GLYLEUPEPT1tcpp)
   Glycylleucine [periplasm] + H+ [periplasm] => Glycylleucine [cytosol] + H+ [cytosol]

135. Glycyl-L-methionine diffusion extracellular to periplasm (GLYMETtex)
   Glycyl-L-methionine [extracellular space] <=> Glycyl-L-methionine [periplasm]

136. Glycyl-L-methionine transport via ABC system, periplasmatic (GLYMETabcpp)
   ATP [cytosol] + Glycyl-L-methionine [periplasm] + H2O [cytosol] => ADP [cytosol] + Glycyl-L-methionine [cytosol] + H+ [cytosol] + phosphate [cytosol]

137. Glycylphenylalanine diffusion extracellular to periplasm (GLYPHEtex)
   Glycylphenylalanine [extracellular space] <=> Glycylphenylalanine [periplasm]

138. Glycyl-L-phenylalanine transport via ABC system, periplasmatic (GLYPHEabcpp)
   ATP [cytosol] + Glycylphenylalanine [periplasm] + H2O [cytosol] => ADP [cytosol] + Glycylphenylalanine [cytosol] + H+ [cytosol] + phosphate [cytosol]

139. Glycylproline diffusion extracellular to periplasm (GLYPROtex)
   Glycylproline [extracellular space] <=> Glycylproline [periplasm]